One subsystem of Lactobacillus plantarum strain UBA4900 (Tjmoutinho/Lactobacillus), a genome-scale metabolic model of Lactiplantibacillus plantarum: 3 reactions and 8 genes.
The model file names no subsystems; reactions are grouped by the subsystem or pathway that their identifiers have in BiGG, VMH, KEGG or MetaCyc, so a group may be only a fragment of its pathway.

1. ATP:glycerol 3-phosphotransferase, EC 2.7.1.30
   ATP + Glycerol <-> ADP + H+ + Glycerol-3-phosphate  (cytosol)
   Genes: 1590_._592_._peg_._1509 or 1590_._592_._peg_._1664

2. Glycerol:NAD+ oxidoreductase, EC 1.1.1.-, 1.1.1.1, 1.1.1.21
   NAD + Glycerol <-> NADH + H+ + D-Glyceraldehyde  (cytosol)
   Genes: 1590_._592_._peg_._1767 or 1590_._592_._peg_._2059 or 1590_._592_._peg_._2392 or 1590_._592_._peg_._3134 or 1590_._592_._peg_._717

3. propane-1,3-diol:NAD+ 1-oxidoreductase, EC 1.1.1.202
   NAD + 1,3-Propanediol <-> NADH + H+ + 3-Hydroxypropanal  (cytosol)
   Genes: 1590_._592_._peg_._1648 or 1590_._592_._peg_._1648

Subsystem: Glycerolipid metabolism